L_lactis_310 (DriesClose/Validation-PaRMMoSaHN): cholesterol degradation to androstenedione II (cholesterol dehydrogenase)
Organism: an organism or community that the file does not name
23 reactions and 3 genes.

reaction | equation | compartment | EC | gene rule | PMID
rxn00598_c0: Succinyl-CoA:acetyl-CoA C-acyltransferase | CoA + 3-Oxoadipyl-CoA → Acetyl-CoA + Succinyl-CoA | cytosol | 2.3.1.9, 2.3.1.16 | MAHDIM_08525 or MAHDIM_10125 | -
rxn00676_c0: acetyl-CoA:propanoyl-CoA 2-C-acetyltransferase | Acetyl-CoA + Propionyl-CoA ⇌ CoA + 2-Methylacetoacetyl-CoA | cytosol | 2.3.1.9, 2.3.1.16 | MAHDIM_08525 or MAHDIM_10125 | -
rxn00874_c0: butanoyl-CoA:acetyl-CoA C-butanoyltransferase | Acetyl-CoA + Butyryl-CoA ⇌ CoA + 3-Oxohexanoyl-CoA | cytosol | 2.3.1.9, 2.3.1.16 | MAHDIM_08525 or MAHDIM_10125 | -
rxn02680_c0: Octanoyl-CoA:acetyl-CoA C-acyltransferase | Acetyl-CoA + Octanoyl-CoA ⇌ CoA + 3-Oxodecanoyl-CoA | cytosol | 2.3.1.9, 2.3.1.16 | MAHDIM_08525 or MAHDIM_10125 | -
rxn02804_c0: myristoyl-CoA:acetylCoA C-myristoyltransferase | Acetyl-CoA + Myristoyl-CoA ⇌ CoA + 3-Oxopalmitoyl-CoA | cytosol | 2.3.1.9, 2.3.1.16 | MAHDIM_08525 or MAHDIM_10125 | -
rxn03243_c0: Decanoyl-CoA:acetyl-CoA C-acyltransferase | Acetyl-CoA + Decanoyl-CoA ⇌ CoA + 3-Oxododecanoyl-CoA | cytosol | 2.3.1.9, 2.3.1.16 | MAHDIM_08525 or MAHDIM_10125 | -
rxn03248_c0: Hexanoyl-CoA:acetyl-CoA C-acyltransferase | Acetyl-CoA + Hexanoyl-CoA ⇌ CoA + 3-Oxooctanoyl-CoA | cytosol | 2.3.1.9, 2.3.1.16 | MAHDIM_08525 or MAHDIM_10125 | -
rxn03796_c0: rxn03796 | CoA + Benzoyl acetyl-CoA ⇌ H+ + Acetyl-CoA + Benzoyl-CoA | cytosol | 2.3.1.9, 2.3.1.16 | MAHDIM_08525 or MAHDIM_10125 | -
rxn05831_c0: Acyl-CoA:acetyl-CoA C-acyltransferase | Acetyl-CoA + Acyl-CoA ⇌ CoA + 3-Oxoacyl-CoA | cytosol | 2.3.1.9, 2.3.1.16 | MAHDIM_08525 or MAHDIM_10125 | -
rxn06510_c0: Lauroyl-CoA:acetyl-CoA C-acyltransferase | Acetyl-CoA + Lauroyl-CoA ⇌ CoA + 3-Oxotetradecanoyl-CoA | cytosol | 2.3.1.9, 2.3.1.16 | MAHDIM_08525 or MAHDIM_10125 | -
rxn07681_c0: rxn07681 | Acetyl-CoA + OPC6-CoA ⇌ CoA + 3-Oxo-OPC8-CoA | cytosol | 2.3.1.9, 2.3.1.16 | MAHDIM_08525 or MAHDIM_10125 | -
rxn07685_c0: rxn07685 | Acetyl-CoA + OPC4-CoA ⇌ CoA + 3-Oxo-OPC6-CoA | cytosol | 2.3.1.9, 2.3.1.16 | MAHDIM_08525 or MAHDIM_10125 | -
rxn07689_c0: rxn07689 | Acetyl-CoA + (+)-7-Isojasmonic acid CoA ⇌ CoA + 3-Oxo-OPC4-CoA | cytosol | 2.3.1.9, 2.3.1.16 | MAHDIM_08525 or MAHDIM_10125 | -
rxn07727_c0: rxn07727 | Acetyl-CoA + (4Z,7Z,10Z,13Z,16Z,19Z)-Docosahexaenoyl-CoA ⇌ CoA + (6Z,9Z,12Z,15Z,18Z,21Z)-3-Oxotetracosahexa-6,9,12,15,18,21-enoyl-CoA | cytosol | 2.3.1.9, 2.3.1.16 | MAHDIM_08525 or MAHDIM_10125 | -
rxn07743_c0: rxn07743 | Acetyl-CoA + (4Z,7Z,10Z,13Z,16Z)-Docosapentaenoyl-CoA ⇌ CoA + (6Z,9Z,12Z,15Z,18Z)-3-Oxotetracosapenta-6,9,12,15,18-enoyl-CoA | cytosol | 2.3.1.9, 2.3.1.16 | MAHDIM_08525 or MAHDIM_10125 | -
rxn07880_c0: 7-methyl-3-oxo-6-octenoyl-CoA:acetyl-CoA C-acyltransferase | CoA + 7-Methyl-3-oxo-6-octenoyl-CoA ⇌ Acetyl-CoA + 5-Methylhex-4-enoyl-CoA | cytosol | 2.3.1.9, 2.3.1.16 | MAHDIM_08525 or MAHDIM_10125 | -
rxn07884_c0: 3-methylcrotonyl-CoA:acetyl-CoA C-acyltransferase | CoA + 5-Methyl-3-oxo-4-hexenoyl-CoA ⇌ H+ + Acetyl-CoA + Dimethylacryloyl-CoA | cytosol | 2.3.1.9, 2.3.1.16 | MAHDIM_08525 or MAHDIM_10125 | -
rxn08767_c0: 3-ketoacyl-CoA thiolase | CoA + 3-Oxostearoyl-CoA → H+ + Acetyl-CoA + Palmitoyl-CoA | cytosol | 2.3.1.9, 2.3.1.16 | MAHDIM_08525 or MAHDIM_10125 | -
rxn15510_c0: 3-Hydroxy-2-methylpropanoate:NAD+ oxidoreductase | NAD + (2R)-3-hydroxy-2-methylpropanoate ⇌ H+ + NADH + (2S)-2-methyl-3-oxopropanoate | cytosol | 1.1.1.31 | MAHDIM_12565 | -
rxn02639_c0: 3alpha,7alpha,12alpha-trihydroxy-5beta-cholanoyl-CoA:propanoyl-CoA C-acyltransferase | Propionyl-CoA + Choloyl-CoA ⇌ CoA + 3alpha,7alpha,12alpha-Trihydroxy-5beta-24-oxocholestanoyl-CoA | cytosol | 2.3.1.176, 2.3.1.154 | MAHDIM_10125 | -
rxn03288_c0: acetyl-CoA C-acyltransferase, putative / 3-ketoacyl-CoA thiolase, putative | CoA + 3alpha,7alpha-Dihydroxy-5beta-24-oxocholestanoyl-CoA → Propionyl-CoA + Chenodeoxyglycocholoyl-CoA | cytosol | 2.3.1.9, 2.3.1.16 | MAHDIM_08525 or MAHDIM_10125 | -
rxn03636_c0: 4,8,12-Trimethyltridecanoyl-CoA:propanoyl-CoA C2-4,8,12-trimethyltridecanoyltransferase | Propionyl-CoA + 4,8,12-Trimethyltridecanoyl-CoA ⇌ CoA + 3-Oxopristanoyl-CoA | cytosol | 2.3.1.176, 2.3.1.154 | MAHDIM_10125 | -
rxn14138_c0: Propanoyl-CoA:acetyl-CoA C-acyltransferase | Propionyl-CoA + Chenodeoxycholoyl-CoA ⇌ CoA + 3alpha,7alpha-Dihydroxy-5beta-24-oxocholestanoyl-CoA | cytosol | 2.3.1.176, 2.3.1.154 | MAHDIM_10125 | -

Genes: MAHDIM_08525, MAHDIM_10125, MAHDIM_12565